One subsystem of 28129.60 (emmamglass/PATHGENN), a genome-scale metabolic model of Prevotella denticola: 11 reactions and 20 genes.
The model file names no subsystems; reactions are grouped by the subsystem or pathway that their identifiers have in BiGG, VMH, KEGG or MetaCyc, so a group may be only a fragment of its pathway.
The model names genes by KEGG entries, such as tpz:Tph_c25420. These are probably homologs, not this organism's own genes.

1. 2-(Nomega-L-arginino)succinate arginine-lyase (fumarate-forming), EC 4.3.2.1
   L-Argininosuccinate <-> L-Arginine + Fumarate  (cytosol)
   Genes: tpz:Tph_c25420

2. L-Aspartate ammonia-lyase, EC 3.5.1.38, 4.3.1.1
   L-Aspartate <-> NH3 + Fumarate  (cytosol)
   Genes: pdn:HMPREF9137_0739

3. L-ASPARTATE-OXIDASE-RXN, EC 1.4.3.16, 1.4.3.2
   H2O + O2 + L-Aspartate -> Oxaloacetate + NH3 + H2O2  (cytosol)
   Genes: pdn:HMPREF9137_0204

4. 2-oxoglutarate-glutamate aminotransferase, EC 2.6.1.1
   2-Oxoglutarate + L-Aspartate <-> L-Glutamate + Oxaloacetate  (cytosol)
   Genes: pdn:HMPREF9137_1979 or pdn:HMPREF9137_2312

5. Glutamate-Ammonia Ligase, EC 6.3.1.2
   L-Glutamate + ATP + NH3 -> L-Glutamine + ADP + Phosphate + H+  (cytosol)
   Genes: pdn:HMPREF9137_0797 or pdn:HMPREF9137_1467

6. GLUN, EC 3.5.1.2, 3.5.1.38, 6.3.5.4
   H2O + L-Glutamine -> NH3 + L-Glutamate  (cytosol)
   Genes: pdn:HMPREF9137_1362 or ccn:H924_01520 or pdn:HMPREF9137_1361 or haxi:HAALTHF_04080n

7. Glutamate Dehydrogenase 2, EC 1.4.1.3, 1.4.1.4
   H2O + NADP + L-Glutamate <-> NADPH + NH3 + 2-Oxoglutarate + H+  (cytosol)
   Genes: pdn:HMPREF9137_1402 or mbj:KQ51_01037 or pdn:HMPREF9137_2199 or pdn:HMPREF9137_0111

8. GOGAT, EC 1.4.1.13
   NADP + 2 L-Glutamate <-> NADPH + 2-Oxoglutarate + L-Glutamine + H+  (cytosol)
   Genes: pdn:HMPREF9137_0111

9. Glucosamine--Fructose-6-Phosphate Aminotransferase (Isomerizing), EC 2.6.1.16
   L-Glutamine + D-fructose-6-phosphate <-> L-Glutamate + D-Glucosamine phosphate  (cytosol)
   Genes: pdn:HMPREF9137_1359

10. ASNN, EC 3.5.1.1, 3.5.1.38
   L-Asparagine + H2O -> NH3 + L-Aspartate  (cytosol)
   Genes: pit:PIN17_A0197 or pdn:HMPREF9137_2433 or poc:NCTC13071_00707

11. L-Aspartate:ammonia ligase (AMP-forming), EC 6.3.1.1, 6.3.5.4
   ATP + NH3 + L-Aspartate -> PPi + AMP + 2 H+ + L-Asparagine  (cytosol)
   Genes: pdn:HMPREF9137_1566

Genes: pdn:HMPREF9137_0204, pdn:HMPREF9137_0797, pdn:HMPREF9137_1467, pit:PIN17_A0197, pdn:HMPREF9137_2433, poc:NCTC13071_00707, pdn:HMPREF9137_1362, ccn:H924_01520, pdn:HMPREF9137_1361, haxi:HAALTHF_04080n, pdn:HMPREF9137_1402, mbj:KQ51_01037, pdn:HMPREF9137_2199, pdn:HMPREF9137_0111, pdn:HMPREF9137_0739, pdn:HMPREF9137_1566, tpz:Tph_c25420, pdn:HMPREF9137_1979, pdn:HMPREF9137_2312, pdn:HMPREF9137_1359

Subsystem: Alanine, aspartate and glutamate metabolism